Phosphatidylethanolamine Biosynthesis PE(18:3(9Z,12Z,15Z)/22:1(13Z)) (SMP0015366, PW016238)

Organism: Homo sapiens
Category: Metabolite Pathway / Metabolic

Description:
Phosphatidylethanolamines (PE) are a class of phospholipids that incorporate a phosphoric acid headgroup into a diacylglycerol backbone. They are the second most abundant phospholipid in eukaryotic cell membranes, and contrary to phosphatidylcholine, it is concentrated with phosphatidylserine in the cell membrane's inner leaflet. In Homo sapiens, there exist two phosphatidylethanolamine biosynthesis pathways. In the visualization, all enzymes that are dark green in colour are membrane-localized. The first pathway synthesizes phosphatidylethanolamine from ethanolamine via the Kennedy pathway. First, the cytosol-localized enzyme choline/ethanolamine kinase catalyzes the conversion of choline into phosphocholine. Second, choline-phosphate cytidylyltransferase, localized to the endoplasmic reticulum membrane, catalyzes the conversion of phosphocholine to CDP-choline. Last, choline/ethanolaminephosphotransferase catalyzes phosphatidylcholine biosynthesis from CDP-choline. It requires either magnesium or manganese ions as cofactors. Phosphatidylethanolamine is also synthesized from phosphatidylserine at the mitochondrial inner membrane by phosphatidylserine decarboxylase. Phosphatidylserine, itself, is synthesized using a base-exchange reaction with phosphatidylcholine. This reaction is catalyzed by phosphatidylserine synthase which is located in the endoplasmic reticulum membrane.

Reactions and transport:
1. Ethanolamine + Adenosine triphosphate => Adenosine diphosphate + Hydrogen Ion + O-Phosphoethanolamine; catalysed by Choline kinase alpha (CHKA); EC 2.7.1.82
2. Cytidine triphosphate + O-Phosphoethanolamine => CDP-Ethanolamine + Pyrophosphate; catalysed by Ethanolamine-phosphate cytidylyltransferase (PCYT2); EC 2.7.7.14
3. CDP-Ethanolamine + DG(18:3(9Z,12Z,15Z)/22:1(13Z)/0:0) => Cytidine monophosphate + PE(18:3(9Z,12Z,15Z)/22:1(13Z)); catalysed by Choline/ethanolaminephosphotransferase 1 (CEPT1)
4. PC(18:3(9Z,12Z,15Z)/22:1(13Z)) + L-Serine => Choline + PS(18:3(9Z,12Z,15Z)/22:1(13Z)); catalysed by Phosphatidylserine synthase 1 (PTDSS1); EC 2.7.8.-
5. PS(18:3(9Z,12Z,15Z)/22:1(13Z)) => PE(18:3(9Z,12Z,15Z)/22:1(13Z)) + Carbon dioxide; catalysed by Phosphatidylserine decarboxylase proenzyme (PISD)

Linked pathways:
Phosphatidylcholine Biosynthesis via PC(18:3(9Z,12Z,15Z)/22:1(13Z))

Proteins:
Phosphatidylserine synthase 1 (PTDSS1, P48651); Phosphatidylserine decarboxylase proenzyme (PISD, Q9UG56); Ethanolamine-phosphate cytidylyltransferase (PCYT2, Q99447); Choline/ethanolaminephosphotransferase 1 (CEPT1, Q9Y6K0); Choline kinase alpha (CHKA, P35790)

Metabolites:
Adenosine diphosphate; Adenosine triphosphate; CDP-Ethanolamine; Carbon dioxide; Choline; Cytidine monophosphate; Cytidine triphosphate; DG(18:3(9Z,12Z,15Z)/22:1(13Z)/0:0); Ethanolamine; Hydrogen Ion; L-Serine; O-Phosphoethanolamine; PC(18:3(9Z,12Z,15Z)/22:1(13Z)); PE(18:3(9Z,12Z,15Z)/22:1(13Z)); PS(18:3(9Z,12Z,15Z)/22:1(13Z)); Pyrophosphate

References:
PMID 22791820, PMID 10893425, PMID 19915674, PMID 1618328, PMID 16554811, PMID 15489334, PMID 9083101, PMID 14702039